One subsystem of KBase model GCF_000215105.1, a genome-scale metabolic model of Isoptericola variabilis 225: 18 reactions and 4 genes.
The model file names no subsystems; reactions are grouped by the subsystem or pathway that their identifiers have in BiGG, VMH, KEGG or MetaCyc, so a group may be only a fragment of its pathway.

1. (S)-3-Hydroxyhexadecanoyl-CoA:NAD+ oxidoreductase, EC 1.1.1.211, 1.1.1.35
   NAD + (S)-3-Hydroxyhexadecanoyl-CoA ⇌ NADH + H+ + 3-Oxopalmitoyl-CoA  (cytosol)
   Genes: ISOVA_RS08875

2. myristoyl-CoA:acetylCoA C-myristoyltransferase, EC 2.3.1.155, 2.3.1.16
   Acetyl-CoA + Myristoyl-CoA ⇌ CoA + 3-Oxopalmitoyl-CoA  (cytosol)
   Genes: ISOVA_RS01670 and ISOVA_RS04485 and ISOVA_RS08870

3. Hexanoyl-CoA:acetyl-CoA C-acyltransferase, EC 2.3.1.16
   Acetyl-CoA + Hexanoyl-CoA ⇌ CoA + 3-Oxooctanoyl-CoA  (cytosol)
   Genes: ISOVA_RS01670 and ISOVA_RS04485 and ISOVA_RS08870

4. (S)-Hydroxyoctanoyl-CoA:NAD+ oxidoreductase, EC 1.1.1.211, 1.1.1.35
   NAD + (S)-Hydroxyoctanoyl-CoA ⇌ NADH + H+ + 3-Oxooctanoyl-CoA  (cytosol)
   Genes: ISOVA_RS08875

5. (S)-Hydroxydecanoyl-CoA hydro-lyase, EC 4.2.1.17, 4.2.1.74
   (S)-Hydroxydecanoyl-CoA ⇌ H2O + (2E)-Decenoyl-CoA  (cytosol)
   Genes: ISOVA_RS08875

6. (S)-3-Hydroxydodecanoyl-CoA hydro-lyase, EC 4.2.1.17, 4.2.1.74
   (S)-3-Hydroxydodecanoyl-CoA ⇌ H2O + (2E)-Dodecenoyl-CoA  (cytosol)
   Genes: ISOVA_RS08875

7. (S)-3-Hydroxytetradecanoyl-CoA:NAD+ oxidoreductase, EC 1.1.1.211, 1.1.1.35
   NAD + (S)-3-Hydroxytetradecanoyl-CoA ⇌ NADH + H+ + 3-Oxotetradecanoyl-CoA  (cytosol)
   Genes: ISOVA_RS08875

8. Lauroyl-CoA:acetyl-CoA C-acyltransferase, EC 2.3.1.16
   Acetyl-CoA + Lauroyl-CoA ⇌ CoA + 3-Oxotetradecanoyl-CoA  (cytosol)
   Genes: ISOVA_RS01670 and ISOVA_RS04485 and ISOVA_RS08870

9. (S)-3-Hydroxyhexadecanoyl-CoA hydro-lyase, EC 4.2.1.17, 4.2.1.74
   (S)-3-Hydroxyhexadecanoyl-CoA ⇌ H2O + (2E)-Hexadecenoyl-CoA  (cytosol)
   Genes: ISOVA_RS08875

10. (S)-Hydroxydecanoyl-CoA:NAD+ oxidoreductase, EC 1.1.1.211, 1.1.1.35
   NAD + (S)-Hydroxydecanoyl-CoA ⇌ NADH + H+ + 3-Oxodecanoyl-CoA  (cytosol)
   Genes: ISOVA_RS08875

11. Octanoyl-CoA:acetyl-CoA C-acyltransferase, EC 2.3.1.16
   Acetyl-CoA + Octanoyl-CoA ⇌ CoA + 3-Oxodecanoyl-CoA  (cytosol)
   Genes: ISOVA_RS01670 and ISOVA_RS04485 and ISOVA_RS08870

12. (S)-Hydroxyoctanoyl-CoA hydro-lyase, EC 4.2.1.17, 4.2.1.74
   (S)-Hydroxyoctanoyl-CoA ⇌ H2O + (2E)-Octenoyl-CoA  (cytosol)
   Genes: ISOVA_RS08875

13. Decanoyl-CoA:acetyl-CoA C-acyltransferase, EC 2.3.1.16
   Acetyl-CoA + Decanoyl-CoA ⇌ CoA + 3-Oxododecanoyl-CoA  (cytosol)
   Genes: ISOVA_RS01670 and ISOVA_RS04485 and ISOVA_RS08870

14. (S)-3-Hydroxydodecanoyl-CoA:NAD+ oxidoreductase, EC 1.1.1.211, 1.1.1.35
   NAD + (S)-3-Hydroxydodecanoyl-CoA ⇌ NADH + H+ + 3-Oxododecanoyl-CoA  (cytosol)
   Genes: ISOVA_RS08875

15. (S)-Hydroxyhexanoyl-CoA:NAD+ oxidoreductase, EC 1.1.1.211, 1.1.1.35
   NAD + (S)-Hydroxyhexanoyl-CoA ⇌ NADH + H+ + 3-Oxohexanoyl-CoA  (cytosol)
   Genes: ISOVA_RS08875

16. butanoyl-CoA:acetyl-CoA C-butanoyltransferase, EC 2.3.1.16, 2.3.1.9
   Acetyl-CoA + Butyryl-CoA ⇌ CoA + 3-Oxohexanoyl-CoA  (cytosol)
   Genes: (ISOVA_RS01670 and ISOVA_RS04485 and ISOVA_RS08870) or (ISOVA_RS01670 and ISOVA_RS04485)

17. (S)-3-Hydroxytetradecanoyl-CoA hydro-lyase, EC 4.2.1.17, 4.2.1.74
   (S)-3-Hydroxytetradecanoyl-CoA ⇌ H2O + (2E)-Tetradecenoyl-CoA  (cytosol)
   Genes: ISOVA_RS08875

18. (S)-Hydroxyhexanoyl-CoA hydro-lyase, EC 4.2.1.-, 4.2.1.17, 4.2.1.74
   (S)-Hydroxyhexanoyl-CoA → H2O + (2E)-Hexenoyl-CoA  (cytosol)

Subsystem: Fatty acid elongation